1349827.3 (emmamglass/PATHGENN): genome-scale metabolic model of Campylobacter jejuni subsp. jejuni M129
File 1349827.3.sbml in the GitHub repository emmamglass/PATHGENN.

The model has 847 reactions, 933 metabolites and 588 genes. Metabolites by compartment: cytosol 894, extracellular 39.
The model file names no subsystems; reactions are grouped by the subsystem or pathway that their identifiers have in BiGG, VMH, KEGG or MetaCyc, so a group may be only a fragment of its pathway.

Subsystems (reactions, genes):
- Reactions with no subsystem: 88, 80
- Purine metabolism: 70, 64
- Exchange and demand reactions: 46, 0
- Fatty acid biosynthesis: 41, 13
- Transport: 34, 0
- Pyrimidine metabolism: 33, 30
- Arginine and proline metabolism: 23, 20
- Cysteine and methionine metabolism: 23, 21
- Lipopolysaccharide biosynthesis: 21, 24
- Ubiquinone and other terpenoid-quinone biosynthesis: 19, 17
- Amino sugar and nucleotide sugar metabolism: 18, 19
- Glycolysis / Gluconeogenesis: 18, 20
- Phenylalanine, tyrosine and tryptophan biosynthesis: 18, 20
- Glycine, serine and threonine metabolism: 16, 19
- Folate biosynthesis: 16, 14
- Valine, leucine and isoleucine biosynthesis: 16, 9
- Porphyrin and chlorophyll metabolism: 13, 17
- Alanine, aspartate and glutamate metabolism: 13, 18
- Pantothenate and CoA biosynthesis: 13, 11
- Glycerophospholipid metabolism: 13, 10
- Lysine biosynthesis: 11, 12
- Nicotinate and nicotinamide metabolism: 11, 12
- Terpenoid backbone biosynthesis: 10, 9
- Histidine metabolism: 10, 11
- Citrate cycle (TCA cycle): 10, 18
- Pentose phosphate pathway: 10, 14
- Pyruvate metabolism: 9, 9
- Glutathione metabolism: 9, 7
- Valine, leucine and isoleucine degradation: 8, 4
- Thiamine metabolism: 8, 10
- Propanoate metabolism: 8, 8
- Selenocompound metabolism: 8, 21
- Riboflavin metabolism: 8, 6
- Vitamin B6 metabolism: 8, 6
- Glyoxylate and dicarboxylate metabolism: 7, 17
- Phenylalanine metabolism: 7, 10
- Aminobenzoate degradation: 7, 8
- Biotin metabolism: 7, 8
- Fructose and mannose metabolism: 7, 10
- Peptidoglycan biosynthesis: 6, 8
- Nitrogen metabolism: 6, 11
- One carbon pool by folate: 6, 6
- Glucosinolate biosynthesis: 6, 1
- Methane metabolism: 5, 5
- Sulfur metabolism: 5, 7
- Glycerolipid metabolism: 5, 5
- Chlorocyclohexane and chlorobenzene degradation: 5, 1
- Tryptophan metabolism: 4, 6
- Streptomycin biosynthesis: 4, 4
- D-Alanine metabolism: 3, 5
- Benzoate degradation: 3, 3
- Cyanoamino acid metabolism: 3, 2
- Taurine and hypotaurine metabolism: 3, 3
- Nitrotoluene degradation: 3, 3
- Drug metabolism - cytochrome P450: 3, 1
- D-Glutamine and D-glutamate metabolism: 3, 3
- Starch and sucrose metabolism: 3, 2
- Inositol phosphate metabolism: 3, 2
- Toluene degradation: 3, 1
- molybdenum cofactor biosynthesis: 2, 7
- Styrene degradation: 2, 3
- Aminoacyl-tRNA biosynthesis: 2, 3
- Drug metabolism - other enzymes: 2, 4
- Tyrosine metabolism: 2, 2
- C5-Branched dibasic acid metabolism: 2, 3
- Phenylpropanoid biosynthesis: 2, 1
- Chloroalkane and chloroalkene degradation: 2, 3
- Naphthalene degradation: 2, 1
- Carbon fixation in photosynthetic organisms: 2, 2
- Ether lipid metabolism: 2, 1
- beta-Alanine metabolism: 2, 3
- Fluorobenzoate degradation: 2, 1
- Phosphonate and phosphinate metabolism: 1, 1
- Galactose metabolism: 1, 1
- superpathway of (Kdo)2-lipid A biosynthesis: 1, 1
- beta-alanine biosynthesis II: 1, 1
- Biosynthesis of unsaturated fatty acids: 1, 4
- Polyketide sugar unit biosynthesis: 1, 1
- Kdo transfer to lipid IVA III (Chlamydia): 1, 4
- Ascorbate and aldarate metabolism: 1, 1
- acetyl-CoA fermentation to butanoate II: 1, 1
- base-degraded thiamine salvage: 1, 2
- Metabolism of xenobiotics by cytochrome P450: 1, 1
- Fatty Acid Degradation: 1, 1
- Retinol metabolism: 1, 1
- Butirosin and neomycin biosynthesis: 1, 1
- Sphingolipid metabolism: 1, 1
- Pentose and glucuronate interconversions: 1, 1
- superpathway of seleno-compound metabolism: 1, 1
- Xylene degradation: 1, 1
- S-methyl-5'-thioadenosine degradation III: 1, 1
- Biosynthesis of ansamycins: 1, 1
- cyanate degradation: 1, 1
- trehalose degradation I (low osmolarity): 1, 1
- iron reduction and absorption: 1, 0
- C4 photosynthetic carbon assimilation cycle, NAD-ME type: 1, 0

Biomass reaction Biomass Reaction: 0.4 Protein biosynthesis + 0.15 RNA transcription + 0.05 DNA replication + 0.05 Lipid + 0.2 Cofactor Pool + 20 H2O + 20 ATP => Biomass + 20 ADP + 20 Phosphate